One subsystem of agita_genomic (mishakula-group/Dechloromonas_agitata_GSM), a genome-scale metabolic model of an organism or community that the file does not name: 3 reactions and 1 gene.

1. rxn04674, EC 2.1.1.163
   S-Adenosyl-L-methionine-c0 + Demethylphylloquinone-c0 => H+-c0 + S-Adenosyl-homocysteine-c0 + Vitamin K1-c0  (cytosol)
   Genes: NZ_KI912532_1_1001375_1002097

2. S-adenosylmethione:2-demthylmenaquinole methyltransferase (menaquinone 8), EC 2.1.1.163
   S-Adenosyl-L-methionine-c0 + 2-Demethylmenaquinol 8-c0 => H+-c0 + S-Adenosyl-homocysteine-c0 + Menaquinol 8-c0  (cytosol)
   Genes: NZ_KI912532_1_1001375_1002097

3. RXN-9220, EC 2.1.1.163
   S-Adenosyl-L-methionine-c0 + 2-[(2E,6E,10E,14E,18E)-3,7,11,15,19,23-hexamethyltetracosa-2,6,10,14,18,22-hexaen-1-yl]naphthalene-1,4-diol => H+-c0 + S-Adenosyl-homocysteine-c0 + Menaquinol6-c0  (cytosol)
   Genes: NZ_KI912532_1_1001375_1002097

Subsystem: menaquinol-8 biosynthesis